One subsystem of Lreu_3c6 (Lactobacillus_reuteri_MM41A_GEM), a genome-scale metabolic model of Limosilactobacillus reuteri: 9 reactions and 23 genes.
The model file names no subsystems; reactions are grouped by the subsystem or pathway that their identifiers have in BiGG, VMH, KEGG or MetaCyc, so a group may be only a fragment of its pathway.

reaction | equation | compartment | EC | gene rule | PMID
Citrate lyase | Citrate => Acetate + Oxaloacetate | cytosol | 4.1.3.6 | (b0614_missing and LRLP16767_RS00090 and b0617_missing and LRLP16767_RS00085) or (LRLP16767_RS00095 and LRLP16767_RS00075 and LRLP16767_RS00080 and LRLP16767_RS00085 and LRLP16767_RS00090 and lp_1114_missing) | -
malate dehydrogenase | L-Malate + NAD+ <=> H+ + NADH + Oxaloacetate | cytosol | 1.1.1.299, 1.1.1.37 | LRLP16767_RS04485 | -
isocitrate dehydrogenase (NADP) | Isocitrate + NADP+ <=> 2-Oxoglutarate + CO2 + NADPH | cytosol | 1.1.1.42 | LRLP16767_RS11390 | -
2-Oxogluterate dehydrogenase | 2-Oxoglutarate + CoA + NAD+ => CO2 + NADH + Succinyl-CoA | cytosol | 1.2.1.52, 1.2.4.2, 1.8.1.4, 2.3.1.61 | LRLP16767_RS01855 and b0727_missing and b0726_missing | -
fumarate reductase | Fumarate + Menaquinol 7 => Menaquinone 7 + Succinate | cytosol | 1.3.5.1 | LRLP16767_RS00050 and LRLP16767_RS04720 and LRLP16767_RS04345 and LRLP16767_RS04715 | -
Succinate dehydrogenase | FAD + Succinate <=> FADH2 + Fumarate | cytosol | 1.3.5.1 | LRLP16767_RS04715 | -
Fumarate reductase | Fumarate + Menaquinol 8 => Menaquinone 8 + Succinate | cytosol | - | b4153_missing and b4152_missing and b4151_missing and LRLP16767_RS00050 | -
Fumarate reductase | 2-Demethylmenaquinol 8 + Fumarate => 2-Demethylmenaquinone 8 + Succinate | cytosol | 1.3.99.1 | b4153_missing and b4152_missing and b4151_missing and LRLP16767_RS00050 | -
Fumarase | Fumarate + H2O <=> L-Malate | cytosol | 4.2.1.2 | b4122_missing or b1612_missing or LRLP16767_RS00045 | -

Genes: LRLP16767_RS01855, b0727_missing, b0726_missing, b0614_missing, LRLP16767_RS00090, b0617_missing, LRLP16767_RS00085, LRLP16767_RS00095, LRLP16767_RS00075, LRLP16767_RS00080, lp_1114_missing, LRLP16767_RS00050, LRLP16767_RS04720, LRLP16767_RS04345, LRLP16767_RS04715, b4153_missing, b4152_missing, b4151_missing, b4122_missing, b1612_missing, LRLP16767_RS00045, LRLP16767_RS11390, LRLP16767_RS04485

Subsystem: Citric Acid Cycle